KBase model GCF_000027165.1: Alternate Carbon Metabolism
Organism: Streptococcus mitis B6
6 reactions and 7 genes.
The model file names no subsystems; reactions are grouped by the subsystem or pathway that their identifiers have in BiGG, VMH, KEGG or MetaCyc, so a group may be only a fragment of its pathway.

- H2O + LACT ⇌ D-Glucose + Galactose in the cytosol. Lactose galactohydrolase (EC 3.2.1.108, 3.2.1.23), encoded by smi_2020 and smi_0079 and smi_1534 and smi_2021.
- Maltose + Maltohexaose ⇌ D-Glucose + Maltoheptaose in the cytosol. Amylomaltase (maltohexaose) (EC 2.4.1.25), encoded by smi_0134.
- Phosphate + Maltoheptaose ⇌ Glucose-1-phosphate + Maltohexaose in the cytosol. Maltodextrin phosphorylase (maltoheptaose), encoded by smi_0135.
- Phosphate + Maltopentaose ⇌ Glucose-1-phosphate + Maltotetraose in the cytosol. Maltodextrin phosphorylase (maltopentaose), encoded by smi_0135.
- Phosphate + Maltohexaose ⇌ Glucose-1-phosphate + Maltopentaose in the cytosol. Maltodextrin phosphorylase (maltohexaose), encoded by smi_0135.
- Acetyl-CoA + Maltose → CoA + Acetyl-maltose in the cytosol. Acetyl-CoA:maltose O-acetyltransferase (EC 2.3.1.79), encoded by smi_1660.

Genes: smi_2020, smi_0079, smi_1534, smi_2021, smi_0135, smi_1660, smi_0134